Path2Models BMID000000141595: Fatty acid degradation
Organism: Nitratifractor salsuginis (strain DSM 16511 / JCM 12458 / E9I37-1)
3 reactions and 3 genes.
The model assigns no subsystems; reactions are grouped by the KEGG pathway of their KEGG reaction, so a group may be only a fragment of its pathway. Arrows are two-way because the pipeline did not curate directions.

1. Long-chain-fatty-acid:[acyl-carrier-protein] ligase (AMP-forming), EC 6.2.1.20
   ATP + oleate + holo-[acyl-carrier protein] <-> diphosphate(3-) + AMP + acyl-[acyl-carrier protein]  (intracellular)
   Genes: Nitsa_0776

2. Palmitate:CoA ligase (AMP-forming), EC 6.2.1.12, 6.2.1.3
   diphosphate(3-) + AMP + palmitoyl-CoA <-> palmitate + CoA + ATP  (intracellular)
   Genes: Nitsa_2016

3. Aldehyde:NAD+ oxidoreductase, EC 1.2.1.3, 1.2.1.5
   H2O + aldehyde + NAD(+) <-> 2 H(+) + NADH(2-) + fatty acid anion  (intracellular)
   Genes: MetaCyc_GHWN_1625_MONOMER